Delftia acidovorans SPH-1 (cgj-tang/MAMBO_MCMC_run): Cell Envelope Biosynthesis
Organism: Delftia acidovorans
74 reactions and 47 genes.
The model file names no subsystems; reactions are grouped by the subsystem or pathway that their identifiers have in BiGG, VMH, KEGG or MetaCyc, so a group may be only a fragment of its pathway.

reaction | equation | compartment | EC | gene rule | PMID
3-hydroxyacyl-[acyl-carrier-protein] dehydratase (n-C12:1) | (R)-3-hydroxy-cis-dodec-5-enoyl-[acyl-carrier protein] => H2O + trans-3-cis-5-dodecenoyl-[acyl-carrier protein] | cytosol | 4.2.1.59 | - | -
enoyl-[acyl-carrier-protein] reductase (NADH) (n-C12:1) | H+ + NADH + trans-3-cis-5-dodecenoyl-[acyl-carrier protein] => cis-dodec-5-enoyl-[acyl-carrier protein] (n-C12:1) + NAD+ | cytosol | 1.3.1.9 | - | -
3-oxoacyl-[acyl-carrier-protein] synthase (n-C14:1) | cis-dodec-5-enoyl-[acyl-carrier protein] (n-C12:1) + H+ + Malonyl-[acyl-carrier protein] => 3-oxo-cis-myristol-7-eoyl-[acyl-carrier protein] + acyl carrier protein + CO2 | cytosol | 2.3.1.41 | - | -
acyl-[acyl-carrier-protein] synthetase  (n-C18:0) | acyl carrier protein + ATP + octadecanoate (n-C18:0) => AMP + Octadecanoyl-ACP (n-C18:0ACP) + Diphosphate | cytosol | 6.2.1.20 | - | -
acyl-[acyl-carrier-protein] synthetase  (n-C12:0) | acyl carrier protein + ATP + laurate => AMP + Dodecanoyl-ACP (n-C12:0ACP) + Diphosphate | cytosol | 6.2.1.20 | - | -
3-oxoacyl-[acyl-carrier-protein] synthase (n-C14:0) | Dodecanoyl-ACP (n-C12:0ACP) + H+ + Malonyl-[acyl-carrier protein] => 3-Oxotetradecanoyl-[acyl-carrier protein] + acyl carrier protein + CO2 | cytosol | 2.3.1.41 | ((g.1274.peg.4422 or g.1274.peg.5719) and (g.1274.peg.5118 or g.1274.peg.4840)) or g.1274.peg.715 | -
3-oxoacyl-[acyl-carrier-protein] reductase (n-C14:0) | 3-Oxotetradecanoyl-[acyl-carrier protein] + H+ + NADPH <=> (R)-3-Hydroxytetradecanoyl-[acyl-carrier protein] + NADP+ | cytosol | 1.1.1.100 | g.1274.peg.1996 or g.1274.peg.4910 or g.1274.peg.2236 or g.1274.peg.5717 or g.1274.peg.1924 or g.1274.peg.1862 or g.1274.peg.3618 or g.1274.peg.4394 or g.1274.peg.2167 or g.1274.peg.4480 or g.1274.peg.1677 or g.1274.peg.4065 or g.1274.peg.5397 or g.1274.peg.6121 or g.1274.peg.3821 or g.1274.peg.3187 or g.1274.peg.6077 | -
3-hydroxyacyl-[acyl-carrier-protein] dehydratase (n-C14:0) | (R)-3-Hydroxytetradecanoyl-[acyl-carrier protein] => H2O + trans-Tetradec-2-enoyl-[acyl-carrier protein] | cytosol | 4.2.1.59 | - | -
enoyl-[acyl-carrier-protein] reductase (NADH) (n-C14:0) | H+ + NADH + trans-Tetradec-2-enoyl-[acyl-carrier protein] => Myristoyl-ACP (n-C14:0ACP) + NAD+ | cytosol | 1.3.1.9 | g.1274.peg.5073 or g.1274.peg.2323 | -
3-oxoacyl-[acyl-carrier-protein] synthase (n-C16:0) | H+ + Malonyl-[acyl-carrier protein] + Myristoyl-ACP (n-C14:0ACP) => 3-Oxohexadecanoyl-[acyl-carrier protein] + acyl carrier protein + CO2 | cytosol | 2.3.1.41 | ((g.1274.peg.5118 or g.1274.peg.4840) and (g.1274.peg.4422 or g.1274.peg.5719)) or g.1274.peg.715 | -
3-oxoacyl-[acyl-carrier-protein] reductase (n-C16:0) | 3-Oxohexadecanoyl-[acyl-carrier protein] + H+ + NADPH <=> R-3-hydroxypalmitoyl-[acyl-carrier protein] + NADP+ | cytosol | 1.1.1.100 | g.1274.peg.6077 or g.1274.peg.5397 or g.1274.peg.3821 or g.1274.peg.3187 or g.1274.peg.6121 or g.1274.peg.4065 or g.1274.peg.1677 or g.1274.peg.4480 or g.1274.peg.2167 or g.1274.peg.1862 or g.1274.peg.3618 or g.1274.peg.1924 or g.1274.peg.4394 or g.1274.peg.4910 or g.1274.peg.2236 or g.1274.peg.5717 or g.1274.peg.1996 | -
3-hydroxyacyl-[acyl-carrier-protein] dehydratase (n-C16:0) | R-3-hydroxypalmitoyl-[acyl-carrier protein] => H2O + trans-Hexadec-2-enoyl-[acyl-carrier protein] | cytosol | 4.2.1.59 | - | -
enoyl-[acyl-carrier-protein] reductase (NADH) (n-C16:0) | H+ + NADH + trans-Hexadec-2-enoyl-[acyl-carrier protein] => NAD+ + Palmitoyl-ACP (n-C16:0ACP) | cytosol | 1.3.1.9 | g.1274.peg.2323 or g.1274.peg.5073 | -
3-oxoacyl-[acyl-carrier-protein] synthase (n-C18:0) | H+ + Malonyl-[acyl-carrier protein] + Palmitoyl-ACP (n-C16:0ACP) => 3-Oxooctadecanoyl-[acyl-carrier protein] + acyl carrier protein + CO2 | cytosol | 2.3.1.41 | (g.1274.peg.4422 or g.1274.peg.5719) and (g.1274.peg.4840 or g.1274.peg.5118) | -
3-oxoacyl-[acyl-carrier-protein] reductase (n-C18:0) | 3-Oxooctadecanoyl-[acyl-carrier protein] + H+ + NADPH <=> (R)-3-Hydroxyoctadecanoyl-[acyl-carrier protein] + NADP+ | cytosol | 1.1.1.100 | g.1274.peg.1996 or g.1274.peg.4394 or g.1274.peg.1862 or g.1274.peg.1924 or g.1274.peg.3618 or g.1274.peg.5717 or g.1274.peg.2236 or g.1274.peg.4910 or g.1274.peg.1677 or g.1274.peg.4480 or g.1274.peg.4065 or g.1274.peg.2167 or g.1274.peg.6077 or g.1274.peg.6121 or g.1274.peg.3187 or g.1274.peg.3821 or g.1274.peg.5397 | -
3-hydroxyacyl-[acyl-carrier-protein] dehydratase (n-C18:0) | (R)-3-Hydroxyoctadecanoyl-[acyl-carrier protein] => H2O + trans-octadec-2-enoyl-[acyl-carrier protein] | cytosol | 4.2.1.59 | - | -
enoyl-[acyl-carrier-protein] reductase (NADH) (n-C18:0) | H+ + NADH + trans-octadec-2-enoyl-[acyl-carrier protein] => NAD+ + Octadecanoyl-ACP (n-C18:0ACP) | cytosol | 1.3.1.9 | g.1274.peg.5073 or g.1274.peg.2323 | -
enoyl-[acyl-carrier-protein] reductase (NADPH) (n-C18:0) | H+ + NADPH + trans-octadec-2-enoyl-[acyl-carrier protein] => NADP+ + Octadecanoyl-ACP (n-C18:0ACP) | cytosol | 1.3.1.10 | g.1274.peg.5528 | -
enoyl-[acyl-carrier-protein] reductase (NADPH) (n-C16:0) | H+ + NADPH + trans-Hexadec-2-enoyl-[acyl-carrier protein] => NADP+ + Palmitoyl-ACP (n-C16:0ACP) | cytosol | 1.3.1.10 | g.1274.peg.5528 | -
enoyl-[acyl-carrier-protein] reductase (NADPH) (n-C14:0) | H+ + NADPH + trans-Tetradec-2-enoyl-[acyl-carrier protein] => Myristoyl-ACP (n-C14:0ACP) + NADP+ | cytosol | 1.3.1.10 | g.1274.peg.5528 | -
3-hydroxyacyl-[acyl-carrier-protein] dehydratase (n-C14:1) | (R)-3-hydroxy-cis-myristol-7-eoyl-[acyl-carrier protein] => H2O + trans-3-cis-7-myristoleoyl-[acyl-carrier protein] | cytosol | 4.2.1.59 | - | -
enoyl-[acyl-carrier-protein] reductase (NADH) (n-C14:1) | H+ + NADH + trans-3-cis-7-myristoleoyl-[acyl-carrier protein] => NAD+ + cis-tetradec-7-enoyl-[acyl-carrier protein] (n-C14:1) | cytosol | 1.3.1.9 | - | -
3-oxoacyl-[acyl-carrier-protein] synthase (n-C16:1) | H+ + Malonyl-[acyl-carrier protein] + cis-tetradec-7-enoyl-[acyl-carrier protein] (n-C14:1) => 3-oxo-cis-palm-9-eoyl-[acyl-carrier protein] + acyl carrier protein + CO2 | cytosol | 2.3.1.41 | - | -
3-hydroxyacyl-[acyl-carrier-protein] dehydratase (n-C16:1) | (R)-3-hydroxy-cis-palm-9-eoyl-[acyl-carrier protein] => H2O + trans-3-cis-9-palmitoleoyl-[acyl-carrier protein] | cytosol | 4.2.1.59 | - | -
enoyl-[acyl-carrier-protein] reductase (NADH) (n-C16:1) | H+ + NADH + trans-3-cis-9-palmitoleoyl-[acyl-carrier protein] => cis-hexadec-9-enoyl-[acyl-carrier protein] (n-C16:1) + NAD+ | cytosol | 1.3.1.9 | - | -
3-oxoacyl-[acyl-carrier-protein] synthase (n-C18:1) | H+ + cis-hexadec-9-enoyl-[acyl-carrier protein] (n-C16:1) + Malonyl-[acyl-carrier protein] => 3-oxo-cis-vacc-11-enoyl-[acyl-carrier protein] + acyl carrier protein + CO2 | cytosol | 2.3.1.41 | - | -
3-hydroxyacyl-[acyl-carrier-protein] dehydratase (n-C18:1) | (R)-3-hydroxy-cis-vacc-11-enoyl-[acyl-carrier protein] => H2O + trans-3-cis-11-vacceoyl-[acyl-carrier protein] | cytosol | 4.2.1.59 | - | -
enoyl-[acyl-carrier-protein] reductase (NADH) (n-C18:1) | H+ + NADH + trans-3-cis-11-vacceoyl-[acyl-carrier protein] => NAD+ + cis-octadec-11-enoyl-[acyl-carrier protein] (n-C18:1) | cytosol | 1.3.1.9 | - | -
3-oxoacyl-[acyl-carrier-protein] reductase (n-C4:0) | Acetoacetyl-ACP + H+ + NADPH <=> (3R)-3-Hydroxyacyl-[acyl-carrier protein] + NADP+ | cytosol | 1.1.1.100 | g.1274.peg.4394 or g.1274.peg.3618 or g.1274.peg.1862 or g.1274.peg.1924 or g.1274.peg.5717 or g.1274.peg.4910 or g.1274.peg.2236 or g.1274.peg.1996 or g.1274.peg.6077 or g.1274.peg.3821 or g.1274.peg.3187 or g.1274.peg.6121 or g.1274.peg.5397 or g.1274.peg.4065 or g.1274.peg.1677 or g.1274.peg.4480 or g.1274.peg.2167 | -
3-hydroxyacyl-[acyl-carrier-protein] dehydratase (n-C4:0) | (3R)-3-Hydroxyacyl-[acyl-carrier protein] => But-2-enoyl-[acyl-carrier protein] + H2O | cytosol | 4.2.1.59 | - | -
enoyl-[acyl-carrier-protein] reductase (NADH) (n-C4:0) | But-2-enoyl-[acyl-carrier protein] + H+ + NADH => Butyryl-ACP (n-C4:0ACP) + NAD+ | cytosol | 1.3.1.9 | g.1274.peg.2323 or g.1274.peg.5073 | -
3-oxoacyl-[acyl-carrier-protein] synthase (n-C6:0) | Butyryl-ACP (n-C4:0ACP) + H+ + Malonyl-[acyl-carrier protein] => 3-Oxohexanoyl-[acyl-carrier protein] + acyl carrier protein + CO2 | cytosol | 2.3.1.41 | ((g.1274.peg.4840 or g.1274.peg.5118) and (g.1274.peg.5719 or g.1274.peg.4422)) or g.1274.peg.715 | -
3-oxoacyl-[acyl-carrier-protein] reductase (n-C6:0) | 3-Oxohexanoyl-[acyl-carrier protein] + H+ + NADPH <=> (R)-3-Hydroxyhexanoyl-[acyl-carrier protein] + NADP+ | cytosol | 1.1.1.100 | g.1274.peg.1862 or g.1274.peg.3618 or g.1274.peg.1924 or g.1274.peg.4394 or g.1274.peg.4910 or g.1274.peg.2236 or g.1274.peg.5717 or g.1274.peg.1996 or g.1274.peg.6077 or g.1274.peg.5397 or g.1274.peg.3821 or g.1274.peg.3187 or g.1274.peg.6121 or g.1274.peg.4065 or g.1274.peg.1677 or g.1274.peg.4480 or g.1274.peg.2167 | -
3-hydroxyacyl-[acyl-carrier-protein] dehydratase (n-C6:0) | (R)-3-Hydroxyhexanoyl-[acyl-carrier protein] => H2O + trans-Hex-2-enoyl-[acyl-carrier protein] | cytosol | 4.2.1.59 | - | -
enoyl-[acyl-carrier-protein] reductase (NADH) (n-C6:0) | H+ + NADH + trans-Hex-2-enoyl-[acyl-carrier protein] => Hexanoyl-ACP (n-C6:0ACP) + NAD+ | cytosol | 1.3.1.9 | g.1274.peg.5073 or g.1274.peg.2323 | -
3-oxoacyl-[acyl-carrier-protein] synthase (n-C8:0) | H+ + Hexanoyl-ACP (n-C6:0ACP) + Malonyl-[acyl-carrier protein] => 3-Oxooctanoyl-[acyl-carrier protein] + acyl carrier protein + CO2 | cytosol | 2.3.1.41 | ((g.1274.peg.5719 or g.1274.peg.4422) and (g.1274.peg.4840 or g.1274.peg.5118)) or g.1274.peg.715 | -
3-oxoacyl-[acyl-carrier-protein] reductase (n-C8:0) | 3-Oxooctanoyl-[acyl-carrier protein] + H+ + NADPH <=> (R)-3-Hydroxyoctanoyl-[acyl-carrier protein] + NADP+ | cytosol | 1.1.1.100 | g.1274.peg.4480 or g.1274.peg.1677 or g.1274.peg.4065 or g.1274.peg.2167 or g.1274.peg.6077 or g.1274.peg.5397 or g.1274.peg.6121 or g.1274.peg.3821 or g.1274.peg.3187 or g.1274.peg.1996 or g.1274.peg.3618 or g.1274.peg.1862 or g.1274.peg.1924 or g.1274.peg.4394 or g.1274.peg.2236 or g.1274.peg.4910 or g.1274.peg.5717 | -
3-hydroxyacyl-[acyl-carrier-protein] dehydratase (n-C8:0) | (R)-3-Hydroxyoctanoyl-[acyl-carrier protein] => H2O + trans-Oct-2-enoyl-[acyl-carrier protein] | cytosol | 4.2.1.59 | - | -
enoyl-[acyl-carrier-protein] reductase (NADH) (n-C8:0) | H+ + NADH + trans-Oct-2-enoyl-[acyl-carrier protein] => NAD+ + Octanoyl-ACP (n-C8:0ACP) | cytosol | 1.3.1.9 | g.1274.peg.5073 or g.1274.peg.2323 | -
3-oxoacyl-[acyl-carrier-protein] synthase (n-C10:0) | H+ + Malonyl-[acyl-carrier protein] + Octanoyl-ACP (n-C8:0ACP) => 3-Oxodecanoyl-[acyl-carrier protein] + acyl carrier protein + CO2 | cytosol | 2.3.1.41 | ((g.1274.peg.5118 or g.1274.peg.4840) and (g.1274.peg.5719 or g.1274.peg.4422)) or g.1274.peg.715 | -
3-oxoacyl-[acyl-carrier-protein] reductase (n-C10:0) | 3-Oxodecanoyl-[acyl-carrier protein] + H+ + NADPH <=> (R)-3-Hydroxydecanoyl-[acyl-carrier protein] + NADP+ | cytosol | 1.1.1.100 | g.1274.peg.1996 or g.1274.peg.4394 or g.1274.peg.1862 or g.1274.peg.1924 or g.1274.peg.3618 or g.1274.peg.5717 or g.1274.peg.4910 or g.1274.peg.2236 or g.1274.peg.4480 or g.1274.peg.1677 or g.1274.peg.4065 or g.1274.peg.2167 or g.1274.peg.6077 or g.1274.peg.6121 or g.1274.peg.3187 or g.1274.peg.3821 or g.1274.peg.5397 | -
3-hydroxyacyl-[acyl-carrier-protein] dehydratase (n-C10:0) | (R)-3-Hydroxydecanoyl-[acyl-carrier protein] => H2O + trans-Dec-2-enoyl-[acyl-carrier protein] | cytosol | 4.2.1.59 | - | -
enoyl-[acyl-carrier-protein] reductase (NADH) (n-C10:0) | H+ + NADH + trans-Dec-2-enoyl-[acyl-carrier protein] => Decanoyl-ACP (n-C10:0ACP) + NAD+ | cytosol | 1.3.1.9 | g.1274.peg.5073 or g.1274.peg.2323 | -
3-oxoacyl-[acyl-carrier-protein] synthase (n-C12:0) | Decanoyl-ACP (n-C10:0ACP) + H+ + Malonyl-[acyl-carrier protein] => 3-Oxododecanoyl-[acyl-carrier protein] + acyl carrier protein + CO2 | cytosol | 2.3.1.41 | ((g.1274.peg.4840 or g.1274.peg.5118) and (g.1274.peg.4422 or g.1274.peg.5719)) or g.1274.peg.715 | -
3-oxoacyl-[acyl-carrier-protein] reductase (n-C12:0) | 3-Oxododecanoyl-[acyl-carrier protein] + H+ + NADPH <=> (R)-3-Hydroxydodecanoyl-[acyl-carrier protein] + NADP+ | cytosol | 1.1.1.100 | g.1274.peg.1996 or g.1274.peg.1862 or g.1274.peg.1924 or g.1274.peg.3618 or g.1274.peg.4394 or g.1274.peg.2236 or g.1274.peg.4910 or g.1274.peg.5717 or g.1274.peg.1677 or g.1274.peg.4480 or g.1274.peg.4065 or g.1274.peg.2167 or g.1274.peg.6077 or g.1274.peg.5397 or g.1274.peg.6121 or g.1274.peg.3821 or g.1274.peg.3187 | -
3-hydroxyacyl-[acyl-carrier-protein] dehydratase (n-C12:0) | (R)-3-Hydroxydodecanoyl-[acyl-carrier protein] => H2O + trans-Dodec-2-enoyl-[acyl-carrier protein] | cytosol | 4.2.1.59 | - | -
enoyl-[acyl-carrier-protein] reductase (NADH) (n-C12:0) | H+ + NADH + trans-Dodec-2-enoyl-[acyl-carrier protein] => Dodecanoyl-ACP (n-C12:0ACP) + NAD+ | cytosol | 1.3.1.9 | g.1274.peg.2323 or g.1274.peg.5073 | -
enoyl-[acyl-carrier-protein] reductase (NADPH) (n-C12:0) | H+ + NADPH + trans-Dodec-2-enoyl-[acyl-carrier protein] => Dodecanoyl-ACP (n-C12:0ACP) + NADP+ | cytosol | 1.3.1.10 | g.1274.peg.5528 | -
enoyl-[acyl-carrier-protein] reductase (NADPH) (n-C10:0) | H+ + NADPH + trans-Dec-2-enoyl-[acyl-carrier protein] => Decanoyl-ACP (n-C10:0ACP) + NADP+ | cytosol | 1.3.1.10 | g.1274.peg.5528 | -
fatty-acyl-ACP hydrolase | H2O + Octanoyl-ACP (n-C8:0ACP) => acyl carrier protein + H+ + octanoate (n-C8:0) | cytosol | 3.1.2.21 | g.1274.peg.1930 | -
enoyl-[acyl-carrier-protein] reductase (NADPH) (n-C8:0) | H+ + NADPH + trans-Oct-2-enoyl-[acyl-carrier protein] => NADP+ + Octanoyl-ACP (n-C8:0ACP) | cytosol | 1.3.1.10 | g.1274.peg.5528 | -
enoyl-[acyl-carrier-protein] reductase (NADPH) (n-C6:0) | H+ + NADPH + trans-Hex-2-enoyl-[acyl-carrier protein] => Hexanoyl-ACP (n-C6:0ACP) + NADP+ | cytosol | 1.3.1.10 | g.1274.peg.5528 | -
enoyl-[acyl-carrier-protein] reductase (NADPH) (n-C4:0) | But-2-enoyl-[acyl-carrier protein] + H+ + NADPH => Butyryl-ACP (n-C4:0ACP) + NADP+ | cytosol | 1.3.1.10 | g.1274.peg.5528 | -
3-oxoacyl-[acyl-carrier-protein] synthase (n-C12:1) | cis-dec-3-enoyl-[acyl-carrier protein] (n-C10:1) + H+ + Malonyl-[acyl-carrier protein] => 3-oxo-cis-dodec-5-enoyl-[acyl-carrier protein] + acyl carrier protein + CO2 | cytosol | 2.3.1.41 | - | -
Ethanolamine ammonia-lyase | etha => acetaldehyde + Ammonium | cytosol | 4.3.1.7 | g.1274.peg.5738 | -
glucosamine-1-phosphate N-acetyltransferase | Acetyl-CoA + D-Glucosamine 1-phosphate => N-Acetyl-D-glucosamine 1-phosphate + CoA + H+ | cytosol | 2.3.1.157 | 398578.3.peg.5884 | -
UDP-N-acetylglucosamine diphosphorylase | N-Acetyl-D-glucosamine 1-phosphate + H+ + UTP => Diphosphate + UDP-N-acetyl-alpha-D-glucosamine(2-) | cytosol | 2.7.7.23 | 398578.3.peg.5884 | -
UDP-N-acetylglucosamine:undecaprenylphosphate N-acetylglucosamine -1-phosphate transferase | UDP-N-acetyl-alpha-D-glucosamine(2-) + Undecaprenyl phosphate => UMP + Undecaprenyl diphospho N-acetyl-glucosamine | cytosol | 2.7.8.33 | g.1274.peg.906 | -
UDP-N-acetylglucosamine 2-epimerase | UDP-N-acetyl-alpha-D-glucosamine(2-) <=> UDP-N-acetyl-D-mannosamine | cytosol | 5.1.3.14 | g.1274.peg.2821 | -
UDP-N-acetylglucosamine-N-acetylmuramyl-(pentapeptide)pyrophosphoryl-undecaprenol N-acetylglucosamine transferase | UDP-N-acetyl-alpha-D-glucosamine(2-) + Undecaprenyl-diphospho-N-acetylmuramoyl-L-alanyl-D-glutamyl-meso-2,6-diaminopimeloyl-D-alanyl-D-alanine => H+ + Undecaprenyl-diphospho-N-acetylmuramoyl-(N-acetylglucosamine)-L-ala-D-glu-meso-2,6-diaminopimeloyl-D-ala-D-ala + UDP | cytosol | 2.4.1.227 | g.1274.peg.182 | -
glucose-1-phosphate thymidylyltransferase | dTTP + D-Glucose 1-phosphate + H+ => dTDP-glucose(2-) + Diphosphate | cytosol | 2.7.7.24 | g.1274.peg.17 or g.1274.peg.6045 | -
dTDPglucose 4,6-dehydratase | dTDP-glucose(2-) => dTDP-4-dehydro-6-deoxy-alpha-D-glucose(2-) + H2O | cytosol | 4.2.1.46 | g.1274.peg.13 | -
dTDP-4-dehydrorhamnose 3,5-epimerase | dTDP-4-dehydro-6-deoxy-alpha-D-glucose(2-) => dTDP-4-dehydro-6-deoxy-L-mannose(2-) | cytosol | 5.1.3.13 | g.1274.peg.383 | -
glutamine-fructose-6-phosphate transaminase | D-Fructose 6-phosphate + L-glutamine => D-Glucosamine 6-phosphate + L-glutamate(1-) | cytosol | 2.6.1.16 | 398578.3.peg.5880 | -
phosphoglucosamine mutase | D-Glucosamine 1-phosphate <=> D-Glucosamine 6-phosphate | cytosol | 5.4.2.10 | 398578.3.peg.4905 | -
glutamate racemase | D-Glutamate <=> L-glutamate(1-) | cytosol | 5.1.1.3 | 398578.3.peg.2642 | -
myo-inositol 1-phosphatase | H2O + 1D-myo-inositol 1-phosphate(2-) => myo-inositol + phosphate | cytosol | 3.1.3.25 | g.1274.peg.1525 | -
UDP-N-acetylenolpyruvoylglucosamine reductase | H+ + NADPH + UDP-N-acetyl-3-O-(1-carboxyvinyl)-D-glucosamine => NADP+ + UDP-N-acetylmuramate | cytosol | 1.1.1.158 | g.1274.peg.4328 | -
UDP-N-acetylmuramoyl-L-alanine synthetase | L-alanine + ATP + UDP-N-acetylmuramate => ADP + H+ + phosphate + UDP-N-acetylmuramoyl-L-alanine | cytosol | 6.3.2.8 | g.1274.peg.485 | -
UDP-N-acetylmuramoyl-L-alanyl-D-glutamate synthetase | ATP + D-Glutamate + UDP-N-acetylmuramoyl-L-alanine => ADP + H+ + phosphate + UDP-N-acetylmuramoyl-L-alanyl-D-glutamate | cytosol | 6.3.2.9 | g.1274.peg.918 | -
UDP-N-acetylmuramoyl-L-alanyl-D-glutamyl-meso-2,6-diaminopimelate synthetase | meso-2,6-Diaminoheptanedioate + ATP + UDP-N-acetylmuramoyl-L-alanyl-D-glutamate => ADP + H+ + phosphate + UDP-N-acetylmuramoyl-L-alanyl-D-gamma-glutamyl-meso-2,6-diaminopimelate | cytosol | 6.3.2.13 | g.1274.peg.712 | -
UDP-N-acetylmuramoyl-L-alanyl-D-glutamyl-meso-2,6-diaminopimeloyl-D-alanyl-D-alanine synthetase | D-Alanyl-D-alanine + ATP + UDP-N-acetylmuramoyl-L-alanyl-D-gamma-glutamyl-meso-2,6-diaminopimelate => ADP + H+ + phosphate + UDP-N-acetylmuramoyl-L-alanyl-D-glutamyl-meso-2,6-diaminopimeloyl-D-alanyl-D-alanine | cytosol | 6.3.2.15 | Unknown | -
phospho-N-acetylmuramoyl-pentapeptide-transferase (meso-2,6-diaminopimelate) | Undecaprenyl phosphate + UDP-N-acetylmuramoyl-L-alanyl-D-glutamyl-meso-2,6-diaminopimeloyl-D-alanyl-D-alanine => Undecaprenyl-diphospho-N-acetylmuramoyl-L-alanyl-D-glutamyl-meso-2,6-diaminopimeloyl-D-alanyl-D-alanine + UMP | cytosol | 2.7.8.13 | g.1274.peg.43 | -
undecaprenyl-diphosphatase | H2O + Undecaprenyl diphosphate => H+ + phosphate + Undecaprenyl phosphate | cytosol | 3.6.1.27 | g.1274.peg.4267 or g.1274.peg.1244 | -

Genes: g.1274.peg.1996, g.1274.peg.4394, g.1274.peg.1862, g.1274.peg.1924, g.1274.peg.3618, g.1274.peg.5717, g.1274.peg.4910, g.1274.peg.2236, g.1274.peg.4480, g.1274.peg.1677, g.1274.peg.4065, g.1274.peg.2167, g.1274.peg.6077, g.1274.peg.6121, g.1274.peg.3187, g.1274.peg.3821, g.1274.peg.5397, g.1274.peg.5118, g.1274.peg.4840, g.1274.peg.5719, g.1274.peg.4422, g.1274.peg.715, g.1274.peg.906, g.1274.peg.5073, g.1274.peg.2323, g.1274.peg.5528, g.1274.peg.5738, g.1274.peg.1930, 398578.3.peg.5884, g.1274.peg.17, g.1274.peg.6045, 398578.3.peg.5880, 398578.3.peg.2642, g.1274.peg.1525, g.1274.peg.43, 398578.3.peg.4905, g.1274.peg.383, g.1274.peg.13, g.1274.peg.712, g.1274.peg.2821, g.1274.peg.182, g.1274.peg.918, g.1274.peg.485, g.1274.peg.4328, g.1274.peg.4267, g.1274.peg.1244, Unknown